One subsystem of No description (dengxiao01/model_contorl), a genome-scale metabolic model of Geobacter metallireducens GS-15: 4 reactions and 4 genes.
The model file names no subsystems; reactions are grouped by the subsystem or pathway that their identifiers have in BiGG, VMH, KEGG or MetaCyc, so a group may be only a fragment of its pathway.

reaction | equation | compartment | EC | gene rule | PMID
mnxr146574 | D-glyceraldehyde 3-phosphate <=> dihydroxyacetone phosphate | generic compartment 1 | 5.3.1.1 | tpiA;Gmet_1948 | -
mnxr147046 | beta-D-fructose 1,6-bisphosphate + H2O <=> beta-D-fructose 6-phosphate + phosphate | generic compartment 1 | 3.1.3.11 | fbp;Gmet_1921 | -
mnxr191159 | (2R)-3-phospho-glyceroyl phosphate + ADP <=> ATP + (2R)-3-phosphoglycerate | generic compartment 1 | 2.7.2.10, 2.7.2.3 | pgk;Gmet_1947 | -
mnxr97932 | (2R)-2-phosphoglycerate <=> phosphoenolpyruvate + H2O | generic compartment 1 | 4.2.1.11 | eno;Gmet_2372 | -

Subsystem: Glycolysis / Gluconeogenesis